Pathway: Porphyrin metabolism - Rhodopseudomonas palustris HaA2
KEGG pathway rpb00860
Organism: Rhodopseudomonas palustris HaA2 (Prokaryotes > Bacteria > Alphaproteobacteria > Rhodopseudomonas)
The steps and any description are KEGG's general ones. This genome's genes are matched to them by orthology.
Class: Metabolism > Metabolism of cofactors and vitamins

Cobalamin biosynthesis, cobyrinate a,c-diamide => cobalamin (module M00122, complete in this genome):
1) Cob(II)yrinate a,c diamide => Adenosyl cobyrinate a,c diamide. 2 ATP + 2 Cob(II)yrinate a,c diamide + [Reduced NADPH---hemoprotein reductase] <=> 2 Triphosphate + 2 Adenosyl cobyrinate a,c diamide + [Oxidized NADPH---hemoprotein reductase] (R12184, EC 2.5.1.17). Catalysed by cob(I)alamin adenosyltransferase: RPB_0818; cob(I)alamin adenosyltransferase: RPB_0737.
2) Adenosyl cobyrinate a,c diamide => Adenosyl cobyrinate hexaamide. Adenosyl cobyrinate a,c diamide + 4 L-Glutamine + 4 ATP + 4 H2O <=> Adenosyl cobyrinate hexaamide + 4 L-Glutamate + 4 Orthophosphate + 4 ADP (R05225, EC 6.3.5.10). Catalysed by adenosylcobyric acid synthase: RPB_0736, RPB_3285.
3) Adenosyl cobyrinate hexaamide => Adenosyl cobinamide. ATP + Adenosyl cobyrinate hexaamide + (R)-1-Aminopropan-2-ol <=> ADP + Orthophosphate + Adenosyl cobinamide (R07302, EC 6.3.1.10). Catalysed by cobalamin biosynthesis protein CobC: RPB_1155; adenosylcobinamide-phosphate synthase: RPB_0735.
4) Adenosyl cobinamide => Adenosyl cobinamide phosphate. Adenosyl cobinamide + ATP <=> Adenosyl cobinamide phosphate + ADP (R05221, EC 2.7.1.156). Catalysed by adenosylcobinamide kinase / adenosylcobinamide-phosphate guanylyltransferase: RPB_0740. Alternatively: Adenosyl cobinamide + GTP <=> Adenosyl cobinamide phosphate + GDP (R06558, EC 2.7.1.156). Catalysed by adenosylcobinamide kinase / adenosylcobinamide-phosphate guanylyltransferase: RPB_0740.
  Alternative to steps 3-4: Adenosyl cobyrinate hexaamide => Adenosyl cobinamide phosphate. Adenosyl cobyrinate hexaamide + D-1-Aminopropan-2-ol O-phosphate + ATP <=> Adenosyl cobinamide phosphate + ADP + Orthophosphate (R06529, EC 6.3.1.10). Catalysed by cobalamin biosynthesis protein CobC: RPB_1155; adenosylcobinamide-phosphate synthase: RPB_0735.
5) Adenosyl cobinamide phosphate => Adenosine-GDP-cobinamide. Adenosyl cobinamide phosphate + GTP <=> Adenosine-GDP-cobinamide + Diphosphate (R05222, EC 2.7.7.62). Catalysed by adenosylcobinamide kinase / adenosylcobinamide-phosphate guanylyltransferase: RPB_0740.
6) New starting compound: Dimethylbenzimidazole => N1-(5-Phospho-alpha-D-ribosyl)-5,6-dimethylbenzimidazole. Nicotinate D-ribonucleotide + Dimethylbenzimidazole <=> Nicotinate + N1-(5-Phospho-alpha-D-ribosyl)-5,6-dimethylbenzimidazole + H+ (R04148, EC 2.4.2.21). Catalysed by nicotinate-nucleotide--dimethylbenzimidazole phosphoribosyltransferase: RPB_0742, RPB_3282.
7) N1-(5-Phospho-alpha-D-ribosyl)-5,6-dimethylbenzimidazole => alpha-Ribazole. N1-(5-Phospho-alpha-D-ribosyl)-5,6-dimethylbenzimidazole + H2O <=> alpha-Ribazole + Orthophosphate (R04594, EC 3.1.3.73). Catalysed by alpha-ribazole phosphatase: RPB_2263.
8) Adenosine-GDP-cobinamide + alpha-Ribazole => Cobamide coenzyme. Cobamide coenzyme + GMP <=> Adenosine-GDP-cobinamide + alpha-Ribazole (R05223, EC 2.7.8.26). Catalysed by adenosylcobinamide-GDP ribazoletransferase: RPB_1259, RPB_3283.

Heme biosynthesis, animals and fungi, glycine => heme (module M00868, complete in this genome):
1) Glycine => 5-Aminolevulinate. Succinyl-CoA + Glycine <=> 5-Aminolevulinate + CoA + CO2 (R00830, EC 2.3.1.37). Catalysed by 5-aminolevulinate synthase: RPB_3969, RPB_4563.
2) 5-Aminolevulinate => Porphobilinogen. 2 5-Aminolevulinate <=> Porphobilinogen + 2 H2O (R00036, EC 4.2.1.24). Catalysed by porphobilinogen synthase: RPB_2623.
3) Porphobilinogen => Hydroxymethylbilane. 4 Porphobilinogen + H2O <=> Hydroxymethylbilane + 4 Ammonia (R00084, EC 2.5.1.61). Catalysed by hydroxymethylbilane synthase: RPB_4018.
4) Hydroxymethylbilane => Uroporphyrinogen III. Hydroxymethylbilane <=> Uroporphyrinogen III + H2O (R03165, EC 4.2.1.75). Catalysed by uroporphyrinogen-III synthase: RPB_0314, RPB_1576.
5) Uroporphyrinogen III => Coproporphyrinogen III. Uroporphyrinogen III <=> Coproporphyrinogen III + 4 CO2 (R03197, EC 4.1.1.37). Catalysed by uroporphyrinogen decarboxylase: RPB_4014.
6) Coproporphyrinogen III => Protoporphyrinogen IX. Coproporphyrinogen III + Oxygen <=> Protoporphyrinogen IX + 2 CO2 + 2 H2O (R03220, EC 1.3.3.3). Catalysed by coproporphyrinogen III oxidase: RPB_4009.
7) Protoporphyrinogen IX => Protoporphyrin. Protoporphyrinogen IX + 3 Oxygen <=> Protoporphyrin + 3 Hydrogen peroxide (R03222, EC 1.3.3.4). Catalysed by protoporphyrinogen/coproporphyrinogen III oxidase: RPB_3377.
8) Protoporphyrin => Heme. Protoporphyrin + Fe2+ <=> Heme + 2 H+ (R00310, EC 4.98.1.1). Catalysed by protoporphyrin/coproporphyrin ferrochelatase: RPB_4542.

Cobalamin biosynthesis, anaerobic, uroporphyrinogen III => sirohydrochlorin => cobyrinate a,c-diamide (module M00924, partly present):
1) Uroporphyrinogen III => Precorrin 2. 2 S-Adenosyl-L-methionine + Uroporphyrinogen III <=> 2 S-Adenosyl-L-homocysteine + Precorrin 2 (R03194, EC 2.1.1.107). Catalysed by uroporphyrin-III C-methyltransferase / precorrin-2 dehydrogenase / sirohydrochlorin ferrochelatase: RPB_1399; uroporphyrin-III C-methyltransferase: RPB_3186.
2) Precorrin 2 => Sirohydrochlorin. Precorrin 2 + NAD+ <=> Sirohydrochlorin + NADH + H+ (R03947, EC 1.3.1.76). Catalysed by uroporphyrin-III C-methyltransferase / precorrin-2 dehydrogenase / sirohydrochlorin ferrochelatase: RPB_1399.
3) Sirohydrochlorin => Cobalt-sirohydrochlorin. Reaction R05807. No gene is listed for this step.
4) Cobalt-sirohydrochlorin => Cobalt-factor III. Cobalt-sirohydrochlorin + S-Adenosyl-L-methionine <=> Cobalt-factor III + S-Adenosyl-L-homocysteine (R05808, EC 2.1.1.151). Catalysed by precorrin-2/cobalt-factor-2 C20-methyltransferase: RPB_3179.
5) Cobalt-factor III => Cobalt-precorrin 4. S-Adenosyl-L-methionine + Cobalt-factor III + Reduced acceptor <=> S-Adenosyl-L-homocysteine + Cobalt-precorrin 4 + Acceptor (R11580, EC 2.1.1.272). Catalysed by precorrin-3B C17-methyltransferase / cobalt-factor III methyltransferase: RPB_3180.
6) Cobalt-precorrin 4 => Cobalt-precorrin 5A. Cobalt-precorrin 4 + S-Adenosyl-L-methionine <=> Cobalt-precorrin 5A + S-Adenosyl-L-homocysteine (R05810, EC 2.1.1.271). Catalysed by precorrin-4/cobalt-precorrin-4 C11-methyltransferase: RPB_3184.
7) Cobalt-precorrin 5A => Cobalt-precorrin 5B. Cobalt-precorrin 5A + H2O <=> Cobalt-precorrin 5B + Acetaldehyde (R07772, EC 3.7.1.12). Catalysed by cobalt-precorrin 5A hydrolase: cobalamin biosynthesis protein G (RPB_3183).
8) Cobalt-precorrin 5B => Cobalt-precorrin 6. Reaction R07773. No gene is listed for this step.
9) Cobalt-precorrin 6 => Cobalt-dihydro-precorrin 6. Cobalt-precorrin 6 + NADH + H+ <=> Cobalt-dihydro-precorrin 6 + NAD+ (R05812, EC 1.3.1.106). Catalysed by precorrin-6A/cobalt-precorrin-6A reductase: RPB_3181.
10) Cobalt-dihydro-precorrin 6 => Cobalt-precorrin 7. Cobalt-dihydro-precorrin 6 + S-Adenosyl-L-methionine <=> Cobalt-precorrin 7 + S-Adenosyl-L-homocysteine + CO2 (R07774, EC 2.1.1.196). Catalysed by precorrin-6B C5,15-methyltransferase / cobalt-precorrin-6B C5,C15-methyltransferase: RPB_3182.
11) Cobalt-precorrin 7 => Cobalt-precorrin 8. Cobalt-precorrin 7 + S-Adenosyl-L-methionine <=> Cobalt-precorrin 8 + S-Adenosyl-L-homocysteine (R07775, EC 2.1.1.289). Catalysed by precorrin-6B C5,15-methyltransferase / cobalt-precorrin-6B C5,C15-methyltransferase: RPB_3182.
12) Cobalt-precorrin 8 <=> Cobyrinate (R05814, EC 5.4.99.60). Catalysed by precorrin-8X/cobalt-precorrin-8 methylmutase: RPB_3178.
13) Cobyrinate => Cob(II)yrinate a,c diamide. Cobyrinate + 2 L-Glutamine + 2 ATP + 2 H2O <=> Cob(II)yrinate a,c diamide + 2 L-Glutamate + 2 ADP + 2 Orthophosphate (R05815, EC 6.3.5.11). Catalysed by cobyrinic acid a,c-diamide synthase: RPB_3185.

Heme biosynthesis, plants and bacteria, glutamate => heme (module M00121, partly present):
1) L-Glutamate => L-Glutamyl-tRNA(Glu). tRNA(Glu) + L-Glutamate + ATP <=> L-Glutamyl-tRNA(Glu) + Diphosphate + AMP (R05578, EC 6.1.1.17). Catalysed by glutamyl-tRNA synthetase: RPB_2812.
2) L-Glutamyl-tRNA(Glu) => (S)-4-Amino-5-oxopentanoate. Reaction R04109. No gene is listed for this step.
3) (S)-4-Amino-5-oxopentanoate => 5-Aminolevulinate. Reaction R02272. No gene is listed for this step.
4) 5-Aminolevulinate => Porphobilinogen. Reaction R00036 (RPB_2623), as in step 2 of module M00868.
5) Porphobilinogen => Hydroxymethylbilane. Reaction R00084 (RPB_4018), as in step 3 of module M00868.
6) Hydroxymethylbilane => Uroporphyrinogen III. Reaction R03165 (RPB_0314, RPB_1576), as in step 4 of module M00868.
7) Uroporphyrinogen III => Coproporphyrinogen III. Reaction R03197 (RPB_4014), as in step 5 of module M00868.
8) Coproporphyrinogen III => Protoporphyrinogen IX. Reaction R03220 (RPB_4009), as in step 6 of module M00868. Alternatively: Coproporphyrinogen III + 2 S-Adenosyl-L-methionine <=> Protoporphyrinogen IX + 2 CO2 + 2 L-Methionine + 2 5'-Deoxyadenosine (R06895, EC 1.3.98.3). Catalysed by oxygen-independent coproporphyrinogen III oxidase: RPB_3865.
9) Protoporphyrinogen IX => Protoporphyrin. Reaction R03222 (RPB_3377), as in step 7 of module M00868. Alternatively: Protoporphyrinogen IX + 3 Acceptor <=> Protoporphyrin + 3 Reduced acceptor (R12605, EC 1.3.99.-). Catalysed by protoporphyrinogen IX oxidase: RPB_0158, RPB_0394.
10) Protoporphyrin => Heme. Reaction R00310 (RPB_4542), as in step 8 of module M00868.

Cobalamin biosynthesis, aerobic, uroporphyrinogen III => precorrin 2 => cobyrinate a,c-diamide (module M00925, partly present):
1) Uroporphyrinogen III => Precorrin 2. Reaction R03194 (RPB_1399, RPB_3186), as in step 1 of module M00924.
2) Precorrin 2 => Precorrin 3A. S-Adenosyl-L-methionine + Precorrin 2 <=> S-Adenosyl-L-homocysteine + Precorrin 3A + H+ (R03948, EC 2.1.1.130). Catalysed by precorrin-2/cobalt-factor-2 C20-methyltransferase: RPB_3179.
3) Precorrin 3A => Precorrin 3B. Reaction R05217. No gene is listed for this step.
4) Precorrin 3B => Precorrin 4. S-Adenosyl-L-methionine + Precorrin 3B <=> S-Adenosyl-L-homocysteine + Precorrin 4 (R05180, EC 2.1.1.131). Catalysed by precorrin-3B C17-methyltransferase / cobalt-factor III methyltransferase: RPB_3180.
5) Precorrin 4 => Precorrin 5. S-Adenosyl-L-methionine + Precorrin 4 <=> S-Adenosyl-L-homocysteine + Precorrin 5 (R05181, EC 2.1.1.133). Catalysed by precorrin-4/cobalt-precorrin-4 C11-methyltransferase: RPB_3184.
6) Precorrin 5 => Precorrin 6X. Precorrin 6X + Acetate + S-Adenosyl-L-homocysteine <=> Precorrin 5 + S-Adenosyl-L-methionine + H2O (R05219, EC 2.1.1.152). Catalysed by precorrin-6A synthase: RPB_3174.
7) Precorrin 6X => Precorrin 6Y. Precorrin 6Y + NADP+ <=> Precorrin 6X + NADPH + H+ (R05150, EC 1.3.1.54). Catalysed by precorrin-6A/cobalt-precorrin-6A reductase: RPB_3181.
8) Precorrin 6Y => Precorrin 8X. 2 S-Adenosyl-L-methionine + Precorrin 6Y <=> 2 S-Adenosyl-L-homocysteine + Precorrin 8X + CO2 (R05149, EC 2.1.1.132). Catalysed by precorrin-6B C5,15-methyltransferase / cobalt-precorrin-6B C5,C15-methyltransferase: RPB_3182.
9) Precorrin 8X <=> Hydrogenobyrinate (R05177, EC 5.4.99.61). Catalysed by precorrin-8X/cobalt-precorrin-8 methylmutase: RPB_3178.
10) Hydrogenobyrinate => Hydrogenobyrinate a,c diamide. Hydrogenobyrinate + 2 L-Glutamine + 2 ATP + 2 H2O <=> Hydrogenobyrinate a,c diamide + 2 Orthophosphate + 2 L-Glutamate + 2 ADP (R05224, EC 6.3.5.9). Catalysed by cobyrinic acid a,c-diamide synthase: RPB_3185.
11) Hydrogenobyrinate a,c diamide => Cob(II)yrinate a,c diamide. Hydrogenobyrinate a,c diamide + Cobalt ion + ATP + H2O <=> Cob(II)yrinate a,c diamide + Orthophosphate + ADP + H+ (R05227, EC 6.6.1.2). Catalysed by cobaltochelatase CobN: RPB_0738; cobaltochelatase CobS: RPB_0541; cobaltochelatase CobT: RPB_0543.

Heme biosynthesis, bacteria, glutamyl-tRNA => coproporphyrin III => heme (module M00926, partly present):
1) L-Glutamyl-tRNA(Glu) => (S)-4-Amino-5-oxopentanoate. Reaction R04109. No gene is listed for this step.
2) (S)-4-Amino-5-oxopentanoate => 5-Aminolevulinate. Reaction R02272. No gene is listed for this step.
3) 5-Aminolevulinate => Porphobilinogen. Reaction R00036 (RPB_2623), as in step 2 of module M00868.
4) Porphobilinogen => Hydroxymethylbilane. Reaction R00084 (RPB_4018), as in step 3 of module M00868.
5) Hydroxymethylbilane => Uroporphyrinogen III. Reaction R03165 (RPB_0314, RPB_1576), as in step 4 of module M00868.
6) Uroporphyrinogen III => Coproporphyrinogen III. Reaction R03197 (RPB_4014), as in step 5 of module M00868.
7) Coproporphyrinogen III => Coproporphyrin III. Coproporphyrinogen III + 3 Oxygen <=> Coproporphyrin III + 3 Hydrogen peroxide (R04178, EC 1.3.3.15). Catalysed by protoporphyrinogen/coproporphyrinogen III oxidase: RPB_3377.
8) Coproporphyrin III => Fe-coproporphyrin III. Fe-coproporphyrin III + 2 H+ <=> Coproporphyrin III + Fe2+ (R11329, EC 4.99.1.9). Catalysed by protoporphyrin/coproporphyrin ferrochelatase: RPB_4542.
9) Fe-coproporphyrin III => Heme. Reaction R11522. No gene is listed for this step.

Further reactions:
  Sirohydrochlorin => Siroheme. Siroheme + 2 H+ <=> Fe2+ + Sirohydrochlorin (R02864, EC 4.99.1.4). Catalysed by uroporphyrin-III C-methyltransferase / precorrin-2 dehydrogenase / sirohydrochlorin ferrochelatase: RPB_1399.
  Cob(I)yrinate a,c diamide => Adenosyl cobyrinate a,c diamide. Cob(I)yrinate a,c diamide + ATP <=> Adenosyl cobyrinate a,c diamide + Triphosphate (R05220, EC 2.5.1.17). Catalysed by cob(I)alamin adenosyltransferase: RPB_0818; cob(I)alamin adenosyltransferase: RPB_0737.
  Uroporphyrinogen I => Coproporphyrinogen I. Uroporphyrinogen I <=> Coproporphyrinogen I + 4 CO2 (R04972, EC 4.1.1.37). Catalysed by uroporphyrinogen decarboxylase: RPB_4014.
  Protoporphyrin => Magnesium protoporphyrin. ATP + Protoporphyrin + Magnesium cation + H2O <=> ADP + Orthophosphate + Magnesium protoporphyrin + 2 H+ (R03877, EC 6.6.1.1). Catalysed by magnesium chelatase subunit H: RPB_3979; magnesium chelatase subunit D: RPB_4016; magnesium chelatase subunit I: RPB_4017.
  Magnesium protoporphyrin => Magnesium protoporphyrin monomethyl ester. S-Adenosyl-L-methionine + Magnesium protoporphyrin <=> S-Adenosyl-L-homocysteine + Magnesium protoporphyrin monomethyl ester (R04237, EC 2.1.1.11). Catalysed by magnesium-protoporphyrin O-methyltransferase: RPB_3977.
  Magnesium protoporphyrin monomethyl ester => 13(1)-Hydroxy-magnesium-protoporphyrin IX 13-monomethyl ester. Magnesium protoporphyrin monomethyl ester + NADPH + H+ + Oxygen <=> 13(1)-Hydroxy-magnesium-protoporphyrin IX 13-monomethyl ester + NADP+ + H2O (R06265, EC 1.14.13.81). Catalysed by magnesium-protoporphyrin IX monomethyl ester (oxidative) cyclase: RPB_3971.
  13(1)-Hydroxy-magnesium-protoporphyrin IX 13-monomethyl ester => 13(1)-Oxo-magnesium-protoporphyrin IX 13-monomethyl ester. 13(1)-Hydroxy-magnesium-protoporphyrin IX 13-monomethyl ester + NADPH + H+ + Oxygen <=> 13(1)-Oxo-magnesium-protoporphyrin IX 13-monomethyl ester + NADP+ + 2 H2O (R06266, EC 1.14.13.81). Catalysed by magnesium-protoporphyrin IX monomethyl ester (oxidative) cyclase: RPB_3971.
  13(1)-Oxo-magnesium-protoporphyrin IX 13-monomethyl ester => Divinylprotochlorophyllide. 13(1)-Oxo-magnesium-protoporphyrin IX 13-monomethyl ester + NADPH + H+ + Oxygen <=> Divinylprotochlorophyllide + NADP+ + 2 H2O (R06267, EC 1.14.13.81). Catalysed by magnesium-protoporphyrin IX monomethyl ester (oxidative) cyclase: RPB_3971.
  Divinylprotochlorophyllide => Protochlorophyllide. Divinylprotochlorophyllide + 2 H+ <=> Protochlorophyllide (R06271). Catalysed by divinyl protochlorophyllide a 8-vinyl-reductase: RPB_3864.
  Chlorophyllide => Chlorophyll a. Chlorophyllide + Phytyl diphosphate <=> Chlorophyll a + Diphosphate (R06284, EC 2.5.1.62). Catalysed by chlorophyll/bacteriochlorophyll a synthase: RPB_3992.
  Chlorophyllide => 3-Vinylbacteriochlorophyllide a. Chlorophyllide + 2 Reduced ferredoxin + ATP + H2O + 2 H+ <=> 3-Vinylbacteriochlorophyllide a + 2 Oxidized ferredoxin + ADP + Orthophosphate (R09053, EC 1.3.7.15). Catalysed by 3,8-divinyl chlorophyllide a/chlorophyllide a reductase subunit X: RPB_4001; 3,8-divinyl chlorophyllide a/chlorophyllide a reductase subunit Y: RPB_4000; 3,8-divinyl chlorophyllide a/chlorophyllide a reductase subunit Z: RPB_3999.
  3-Vinylbacteriochlorophyllide a => 3-Hydroxyethylbacteriochlorophyllide a. 3-Vinylbacteriochlorophyllide a + H2O <=> 3-Hydroxyethylbacteriochlorophyllide a (R09054, EC 4.2.1.165). Catalysed by 3-vinyl bacteriochlorophyllide hydratase: RPB_3982.
  3-Hydroxyethylbacteriochlorophyllide a => Bacteriochlorophyllide a. 3-Hydroxyethylbacteriochlorophyllide a + NAD+ <=> Bacteriochlorophyllide a + NADH + H+ (R09055, EC 1.1.1.396). Catalysed by bacteriochlorophyllide a dehydrogenase: RPB_4002.
  Bacteriochlorophyllide b => Geranylgeranyl bacteriochlorophyllide b. Bacteriochlorophyllide b + Geranylgeranyl diphosphate <=> Geranylgeranyl bacteriochlorophyllide b + Diphosphate (R11517, EC 2.5.1.133). Catalysed by chlorophyll/bacteriochlorophyll a synthase: RPB_3992.
  Geranylgeranyl bacteriochlorophyllide b => Bacteriochlorophyll b. Geranylgeranyl bacteriochlorophyllide b + 3 NADPH + 3 H+ <=> Bacteriochlorophyll b + 3 NADP+ (R11518, EC 1.3.1.111). Catalysed by geranylgeranyl diphosphate/geranylgeranyl-bacteriochlorophyllide a reductase: RPB_3990.
  Bacteriochlorophyllide a => Geranylgeranyl bacteriochlorophyllide a. Geranylgeranyl diphosphate + Bacteriochlorophyllide a <=> Geranylgeranyl bacteriochlorophyllide a + Diphosphate (R11514, EC 2.5.1.133). Catalysed by chlorophyll/bacteriochlorophyll a synthase: RPB_3992.
  Geranylgeranyl bacteriochlorophyllide a => Bacteriochlorophyll a. Bacteriochlorophyll a + 3 NADP+ <=> Geranylgeranyl bacteriochlorophyllide a + 3 NADPH + 3 H+ (R11226, EC 1.3.1.111). Catalysed by geranylgeranyl diphosphate/geranylgeranyl-bacteriochlorophyllide a reductase: RPB_3990.
  Chlorophyllide => 3-Hydroxyethylchlorophyllide a. Chlorophyllide + H2O <=> 3-Hydroxyethylchlorophyllide a (R09059, EC 4.2.1.165). Catalysed by 3-vinyl bacteriochlorophyllide hydratase: RPB_3982.
  3-Hydroxyethylchlorophyllide a => 3-Hydroxyethylbacteriochlorophyllide a. 3-Hydroxyethylchlorophyllide a + 2 Reduced ferredoxin + ATP + H2O + 2 H+ <=> 3-Hydroxyethylbacteriochlorophyllide a + 2 Oxidized ferredoxin + ADP + Orthophosphate (R09060, EC 1.3.7.15). Catalysed by 3,8-divinyl chlorophyllide a/chlorophyllide a reductase subunit X: RPB_4001; 3,8-divinyl chlorophyllide a/chlorophyllide a reductase subunit Y: RPB_4000; 3,8-divinyl chlorophyllide a/chlorophyllide a reductase subunit Z: RPB_3999.
  Chlorophyllide b => Chlorophyll b. Chlorophyllide b + Phytyl diphosphate <=> Chlorophyll b + Diphosphate (R09067, EC 2.5.1.62). Catalysed by chlorophyll/bacteriochlorophyll a synthase: RPB_3992.
  Protochlorophyllide => Chlorophyllide. Chlorophyllide + Oxidized ferredoxin + 2 ADP + 2 Orthophosphate <=> Protochlorophyllide + Reduced ferredoxin + 2 ATP + 2 H2O (R06282, EC 1.3.7.7). Catalysed by light-independent protochlorophyllide reductase subunit L: RPB_3978; light-independent protochlorophyllide reductase subunit N: RPB_3981; light-independent protochlorophyllide reductase subunit B: RPB_3980.
  13(1)-Oxo-magnesium-protoporphyrin IX 13-monomethyl ester => Divinylprotochlorophyllide. 13(1)-Oxo-magnesium-protoporphyrin IX 13-monomethyl ester + S-Adenosyl-L-methionine <=> Divinylprotochlorophyllide + 5'-Deoxyadenosine + L-Methionine (R06270, EC 1.21.98.3). Catalysed by anaerobic magnesium-protoporphyrin IX monomethyl ester cyclase: RPB_2687, RPB_3863.
  13(1)-Hydroxy-magnesium-protoporphyrin IX 13-monomethyl ester => 13(1)-Oxo-magnesium-protoporphyrin IX 13-monomethyl ester. 13(1)-Hydroxy-magnesium-protoporphyrin IX 13-monomethyl ester + S-Adenosyl-L-methionine <=> 13(1)-Oxo-magnesium-protoporphyrin IX 13-monomethyl ester + 5'-Deoxyadenosine + L-Methionine (R06269, EC 1.21.98.3). Catalysed by anaerobic magnesium-protoporphyrin IX monomethyl ester cyclase: RPB_2687, RPB_3863.
  Magnesium protoporphyrin monomethyl ester => 13(1)-Hydroxy-magnesium-protoporphyrin IX 13-monomethyl ester. Magnesium protoporphyrin monomethyl ester + S-Adenosyl-L-methionine + H2O <=> 13(1)-Hydroxy-magnesium-protoporphyrin IX 13-monomethyl ester + 5'-Deoxyadenosine + L-Methionine (R06268, EC 1.21.98.3). Catalysed by anaerobic magnesium-protoporphyrin IX monomethyl ester cyclase: RPB_2687, RPB_3863.
  Fe2+ => Fe3+. Oxygen + 4 Fe2+ + 4 H+ <=> 4 Fe3+ + 2 H2O (R00078, EC 1.16.3.1). Catalysed by bacterioferritin: RPB_1932.
  Heme => Heme O. Heme + H2O + trans,trans-Farnesyl diphosphate <=> Heme O + Diphosphate (R07411, EC 2.5.1.141). Catalysed by heme o synthase: RPB_4586.
  Heme O => Heme A. Heme O + H2O + 2 Acceptor <=> Heme A + 2 Reduced acceptor (R07412, EC 1.17.99.9). Catalysed by heme a synthase: RPB_2665.
  Heme => Biliverdin + Fe2+. Heme + 6 Reduced ferredoxin + 3 Oxygen + 6 H+ <=> Biliverdin + Fe2+ + CO + 6 Oxidized ferredoxin + 3 H2O (R11579, EC 1.14.15.20). Catalysed by heme oxygenase (biliverdin-producing, ferredoxin): RPB_3984.
  Heme => Biliverdin-IX-delta + Fe2+. Heme + 3 Reduced acceptor + 3 Oxygen <=> Biliverdin-IX-delta + CO + Fe2+ + 3 Acceptor + 3 H2O (R11816, EC 1.14.99.58). Catalysed by heme oxygenase (biliverdin-IX-beta and delta-forming): RPB_0462.
  Heme => Biliverdin-IX-beta + Fe2+. Heme + 3 Reduced acceptor + 3 Oxygen <=> Biliverdin-IX-beta + CO + Fe2+ + 3 Acceptor + 3 H2O (R11817, EC 1.14.99.58). Catalysed by heme oxygenase (biliverdin-IX-beta and delta-forming): RPB_0462.
  Cob(I)alamin => Cobamide coenzyme. ATP + Cob(I)alamin <=> Triphosphate + Cobamide coenzyme (R01492, EC 2.5.1.17). Catalysed by cob(I)alamin adenosyltransferase: RPB_0818; cob(I)alamin adenosyltransferase: RPB_0737.
  Cobinamide => Adenosyl cobinamide. ATP + Cobinamide <=> Triphosphate + Adenosyl cobinamide (R07268, EC 2.5.1.17). Catalysed by cob(I)alamin adenosyltransferase: RPB_0818; cob(I)alamin adenosyltransferase: RPB_0737.

Modules complete in this genome:
  Cobalamin biosynthesis, cobyrinate a,c-diamide => cobalamin (M00122)
  Heme biosynthesis, animals and fungi, glycine => heme (M00868)
